Transport in Dialister succinatiphilus (metagenomic species pangenome msp_0383)
Subsystem of Gut microbiome atlas model msp_0383, a genome-scale metabolic model of Dialister succinatiphilus (metagenomic species pangenome msp_0383). It holds 153 reactions.
The model file names no subsystems; reactions are grouped by the subsystem or pathway that their identifiers have in BiGG, VMH, KEGG or MetaCyc, so a group may be only a fragment of its pathway.

reaction | equation | compartment | EC | gene rule | PMID
t_Cl | Cl- [boundary] <-> Cl- [cytosol] | several | - | - | -
t_Sulfate | Sulfate [boundary] <-> Sulfate [cytosol] | several | - | - | -
t_Cu2+ | Cu2+ [boundary] <-> Cu2+ [cytosol] | several | - | - | -
t_Mg | Mg [boundary] <-> Mg [cytosol] | several | - | - | -
t_Ca2+ | Ca2+ [boundary] <-> Ca2+ [cytosol] | several | - | - | -
t_NH3 | NH3 [boundary] <-> NH3 [cytosol] | several | - | - | -
t_H2O | H2O [boundary] <-> H2O [cytosol] | several | - | - | -
t_Biomass | Biomass [boundary] <-> Biomass [cytosol] | several | - | - | -
t_D-Lactate | D-Lactate [boundary] <-> D-Lactate [cytosol] | several | - | - | -
t_Ethanol | Ethanol [boundary] <-> Ethanol [cytosol] | several | - | - | -
t_Formate | Formate [boundary] <-> Formate [cytosol] | several | - | - | -
t_H2 | H2 [boundary] <-> H2 [cytosol] | several | - | - | -
t_L-Lactate | L-Lactate [boundary] <-> L-Lactate [cytosol] | several | - | - | -
t_Nitrite | Nitrite [boundary] <-> Nitrite [cytosol] | several | - | - | -
t_Phosphate | Phosphate [boundary] <-> Phosphate [cytosol] | several | - | - | -
t_Propionate | Propionate [boundary] <-> Propionate [cytosol] | several | - | - | -
t_O2 | O2 [boundary] <-> O2 [cytosol] | several | - | - | -
t_D-Glucose | D-Glucose [boundary] <-> D-Glucose [cytosol] | several | - | - | -
t_CO2 | CO2 [boundary] <-> CO2 [cytosol] | several | - | - | -
t_Acetate | Acetate [boundary] <-> Acetate [cytosol] | several | - | - | -
t_Succinate | Succinate [boundary] <-> Succinate [cytosol] | several | - | - | -
t_(S,S)-2,3-Butanediol | (S,S)-2,3-Butanediol [boundary] <-> (S,S)-2,3-Butanediol [cytosol] | several | - | - | -
t_H2S | H2S [boundary] <-> H2S [cytosol] | several | - | - | -
t_Fe2 | Fe2+ [boundary] <-> Fe2+ [cytosol] | several | - | - | -
t_fe3 | fe3 [boundary] <-> fe3 [cytosol] | several | - | - | -
t_Acetaldehyde | Acetaldehyde [boundary] <-> Acetaldehyde [cytosol] | several | - | - | -
t_Adenosine | Adenosine [boundary] <-> Adenosine [cytosol] | several | - | - | -
t_AMP | AMP [boundary] <-> AMP [cytosol] | several | - | - | -
t_Amylotriose | Amylotriose [boundary] <-> Amylotriose [cytosol] | several | - | - | -
t_BIOT | BIOT [boundary] <-> BIOT [cytosol] | several | - | - | -
t_Cytidine | Cytidine [boundary] <-> Cytidine [cytosol] | several | - | - | -
t_Cytosine | Cytosine [boundary] <-> Cytosine [cytosol] | several | - | - | -
t_DAlanine | D-Alanine [boundary] <-> D-Alanine [cytosol] | several | - | - | -
t_Deoxyadenosine | Deoxyadenosine [boundary] <-> Deoxyadenosine [cytosol] | several | - | - | -
t_Deoxycytidine | Deoxycytidine [boundary] <-> Deoxycytidine [cytosol] | several | - | - | -
t_Deoxyguanosine | Deoxyguanosine [boundary] <-> Deoxyguanosine [cytosol] | several | - | - | -
t_Deoxyinosine | Deoxyinosine [boundary] <-> Deoxyinosine [cytosol] | several | - | - | -
t_Deoxyuridine | Deoxyuridine [boundary] <-> Deoxyuridine [cytosol] | several | - | - | -
t_DRibose | D-Ribose [boundary] <-> D-Ribose [cytosol] | several | - | - | -
t_DSerine | D-Serine [boundary] <-> D-Serine [cytosol] | several | - | - | -
t_Glycerol | Glycerol [boundary] <-> Glycerol [cytosol] | several | - | - | -
t_GSH | GSH [boundary] <-> GSH [cytosol] | several | - | - | -
t_Guanine | Guanine [boundary] <-> Guanine [cytosol] | several | - | - | -
t_H2S2O3 | H2S2O3 [boundary] <-> H2S2O3 [cytosol] | several | - | - | -
t_Heme | Heme [boundary] <-> Heme [cytosol] | several | - | - | -
t_Homocysteine | Homocysteine [boundary] <-> Homocysteine [cytosol] | several | - | - | -
t_HYXN | HYXN [boundary] <-> HYXN [cytosol] | several | - | - | -
t_Inosine | Inosine [boundary] <-> Inosine [cytosol] | several | - | - | -
t_LACT | LACT [boundary] <-> LACT [cytosol] | several | - | - | -
t_LAlanine | L-Alanine [boundary] <-> L-Alanine [cytosol] | several | - | - | -
t_LArabinose | L-Arabinose [boundary] <-> L-Arabinose [cytosol] | several | - | - | -
t_LArginine | L-Arginine [boundary] <-> L-Arginine [cytosol] | several | - | - | -
t_LAsparagine | L-Asparagine [boundary] <-> L-Asparagine [cytosol] | several | - | - | -
t_LAspartate | L-Aspartate [boundary] <-> L-Aspartate [cytosol] | several | - | - | -
t_LCysteine | L-Cysteine [boundary] <-> L-Cysteine [cytosol] | several | - | - | -
t_LGlutamate | L-Glutamate [boundary] <-> L-Glutamate [cytosol] | several | - | - | -
t_LGlutamine | L-Glutamine [boundary] <-> L-Glutamine [cytosol] | several | - | - | -
t_LHistidine | L-Histidine [boundary] <-> L-Histidine [cytosol] | several | - | - | -
t_LInositol | L-Inositol [boundary] <-> L-Inositol [cytosol] | several | - | - | -
t_LIsoleucine | L-Isoleucine [boundary] <-> L-Isoleucine [cytosol] | several | - | - | -
t_LLeucine | L-Leucine [boundary] <-> L-Leucine [cytosol] | several | - | - | -
t_LLysine | L-Lysine [boundary] <-> L-Lysine [cytosol] | several | - | - | -
t_LMethionine | L-Methionine [boundary] <-> L-Methionine [cytosol] | several | - | - | -
t_LPhenylalanine | L-Phenylalanine [boundary] <-> L-Phenylalanine [cytosol] | several | - | - | -
t_LThreonine | L-Threonine [boundary] <-> L-Threonine [cytosol] | several | - | - | -
t_LTryptophan | L-Tryptophan [boundary] <-> L-Tryptophan [cytosol] | several | - | - | -
t_LTyrosine | L-Tyrosine [boundary] <-> L-Tyrosine [cytosol] | several | - | - | -
t_LValine | L-Valine [boundary] <-> L-Valine [cytosol] | several | - | - | -
t_Maltose | Maltose [boundary] <-> Maltose [cytosol] | several | - | - | -
t_Niacin | Niacin [boundary] <-> Niacin [cytosol] | several | - | - | -
t_Ornithine | Ornithine [boundary] <-> Ornithine [cytosol] | several | - | - | -
t_PPi | PPi [boundary] <-> PPi [cytosol] | several | - | - | -
t_Pyridoxol | Pyridoxol [boundary] <-> Pyridoxol [cytosol] | several | - | - | -
t_XAN | XAN [boundary] <-> XAN [cytosol] | several | - | - | -
t_5Deoxyadenosine | 5'-Deoxyadenosine [boundary] <-> 5'-Deoxyadenosine [cytosol] | several | - | - | -
t_Acetoacetate | Acetoacetate [boundary] <-> Acetoacetate [cytosol] | several | - | - | -
t_BET | BET [boundary] <-> BET [cytosol] | several | - | - | -
t_Calomide | Calomide [boundary] <-> Calomide [cytosol] | several | - | - | -
t_Cbl | Cbl [boundary] <-> Cbl [cytosol] | several | - | - | -
t_Citrate | Citrate [boundary] <-> Citrate [cytosol] | several | - | - | -
t_CysGly | Cys-Gly [boundary] <-> Cys-Gly [cytosol] | several | - | - | -
t_Dulcose | Dulcose [boundary] <-> Dulcose [cytosol] | several | - | - | -
t_Glycine | Glycine [boundary] <-> Glycine [cytosol] | several | - | - | -
t_Glycolaldehyde | Glycolaldehyde [boundary] <-> Glycolaldehyde [cytosol] | several | - | - | -
t_LProline | L-Proline [boundary] <-> L-Proline [cytosol] | several | - | - | -
t_Maltohexaose | Maltohexaose [boundary] <-> Maltohexaose [cytosol] | several | - | - | -
t_Methanol | Methanol [boundary] <-> Methanol [cytosol] | several | - | - | -
t_NAcetylDglucosamine | N-Acetyl-D-glucosamine [boundary] <-> N-Acetyl-D-glucosamine [cytosol] | several | - | - | -
t_PM | PM [boundary] <-> PM [cytosol] | several | - | - | -
t_Putrescine | Putrescine [boundary] <-> Putrescine [cytosol] | several | - | - | -
t_Pyridoxal | Pyridoxal [boundary] <-> Pyridoxal [cytosol] | several | - | - | -
t_Riboflavin | Riboflavin [boundary] <-> Riboflavin [cytosol] | several | - | - | -
t_Sorbitol | Sorbitol [boundary] <-> Sorbitol [cytosol] | several | - | - | -
t_Spermidine | Spermidine [boundary] <-> Spermidine [cytosol] | several | - | - | -
t_Sucrose | Sucrose [boundary] <-> Sucrose [cytosol] | several | - | - | -
t_Thiamin | Thiamin [boundary] <-> Thiamin [cytosol] | several | - | - | -
t_Thymidine | Thymidine [boundary] <-> Thymidine [cytosol] | several | - | - | -
t_Thyminose | Thyminose [boundary] <-> Thyminose [cytosol] | several | - | - | -
t_Uracil | Uracil [boundary] <-> Uracil [cytosol] | several | - | - | -
t_Uridine | Uridine [boundary] <-> Uridine [cytosol] | several | - | - | -
t_Mn2+ | Mn2+ [boundary] <-> Mn2+ [cytosol] | several | - | - | -
t_Fumarate | Fumarate [boundary] <-> Fumarate [cytosol] | several | - | - | -
t_Oxidized glutathione | Oxidized glutathione [boundary] <-> Oxidized glutathione [cytosol] | several | - | - | -
t_Adenine | Adenine [boundary] <-> Adenine [cytosol] | several | - | - | -
t_Nicotinamide | Nicotinamide [boundary] <-> Nicotinamide [cytosol] | several | - | - | -
t_Co2+ | Co2+ [boundary] <-> Co2+ [cytosol] | several | - | - | -
t_D-Glutamate | D-Glutamate [boundary] <-> D-Glutamate [cytosol] | several | - | - | -
t_Chorismate | Chorismate [boundary] <-> Chorismate [cytosol] | several | - | - | -
t_Folate | Folate [boundary] <-> Folate [cytosol] | several | - | - | -
t_N-Acetyl-D-mannosamine | N-Acetyl-D-mannosamine [boundary] <-> N-Acetyl-D-mannosamine [cytosol] | several | - | - | -
t_Siroheme | Siroheme [boundary] <-> Siroheme [cytosol] | several | - | - | -
t_Pimelate | Pimelate [boundary] <-> Pimelate [cytosol] | several | - | - | -
t_Menaquinone 7 | Menaquinone 7 [boundary] <-> Menaquinone 7 [cytosol] | several | - | - | -
NADH dehydrogenase (menaquinone-7 & 4 protons) | NADH [cytosol] + 5 H+ [cytosol] + Menaquinone 7 [cytosol] -> NAD [cytosol] + mql7 [cytosol] + 4 H+ [extracellularC] | several | 1.6.5.3 | - | -
NADH dehydrogenase (Menaquinone 7 & 2 protons) | NADH [cytosol] + 3 H+ [cytosol] + Menaquinone 7 [cytosol] -> NAD [cytosol] + mql7 [cytosol] + 2 H+ [extracellularC] | several | - | - | -
t_2-Demethylmenaquinone 8 | 2-Demethylmenaquinone 8 [boundary] <-> 2-Demethylmenaquinone 8 [cytosol] | several | - | - | -
NADH dehydrogenase (demethylmenaquinone-8 & 3 protons) (periplasm) | NADH [cytosol] + 2-Demethylmenaquinone 8 [cytosol] + H+ [extracellularC] -> NAD [cytosol] + 2-Demethylmenaquinol 8 [cytosol] | several | 1.6.5.3 | - | -
NADH dehydrogenase (demethylmenaquinone-8 & 2.8 protons) | NADH [cytosol] + 3.8 H+ [cytosol] + 2-Demethylmenaquinone 8 [cytosol] -> NAD [cytosol] + 2-Demethylmenaquinol 8 [cytosol] + 2.8 H+ [extracellularC] | several | 1.6.5.3 | - | -
t_Menaquinone 8 | Menaquinone 8 [boundary] <-> Menaquinone 8 [cytosol] | several | - | - | -
NADH dehydrogenase (menaquinone-8 & 3 protons) (periplasm) | NADH [cytosol] + 4 H+ [cytosol] + Menaquinone 8 [cytosol] -> NAD [cytosol] + Menaquinol 8 [cytosol] + 3 H+ [extracellularC] | several | 1.6.5.3 | - | -
NADH dehydrogenase (menaquinone-8 & 2 protons) | NADH [cytosol] + 3 H+ [cytosol] + Menaquinone 8 [cytosol] -> NAD [cytosol] + Menaquinol 8 [cytosol] + 2 H+ [extracellularC] | several | 1.6.5.3 | - | -
t_Ubiquinone-8 | Ubiquinone-8 [boundary] <-> Ubiquinone-8 [cytosol] | several | - | - | -
t_2-Oxobutyrate | 2-Oxobutyrate [boundary] <-> 2-Oxobutyrate [cytosol] | several | - | - | -
t_3MOP | 3MOP [boundary] <-> 3MOP [cytosol] | several | - | - | -
t_ABEE | ABEE [boundary] <-> ABEE [cytosol] | several | - | - | -
t_Glycerol-3-phosphate | Glycerol-3-phosphate [boundary] <-> Glycerol-3-phosphate [cytosol] | several | - | - | -
t_H+ | H+ [boundary] <-> H+ [cytosol] | several | - | - | -
t_indol | indol [boundary] <-> indol [cytosol] | several | - | - | -
t_Nicotinamide ribonucleotide | Nicotinamide ribonucleotide [boundary] <-> Nicotinamide ribonucleotide [cytosol] | several | - | - | -
t_PAN | PAN [boundary] <-> PAN [cytosol] | several | - | - | -
t_Pyridoxal phosphate | Pyridoxal phosphate [boundary] <-> Pyridoxal phosphate [cytosol] | several | - | - | -
t_Zn2+ | Zn2+ [boundary] <-> Zn2+ [cytosol] | several | - | - | -
t_1,2-Diacyl-sn-glycerol dioctadecanoyl | 1,2-Diacyl-sn-glycerol dioctadecanoyl [boundary] <-> 1,2-Diacyl-sn-glycerol dioctadecanoyl [cytosol] | several | - | - | -
t_meso-2,6-Diaminopimelate | meso-2,6-Diaminopimelate [boundary] <-> meso-2,6-Diaminopimelate [cytosol] | several | - | - | -
t_L-Serine | L-Serine [boundary] <-> L-Serine [cytosol] | several | - | - | -
t_D-Fructose | D-Fructose [boundary] <-> D-Fructose [cytosol] | several | - | - | -
t_D-Mannose | D-Mannose [boundary] <-> D-Mannose [cytosol] | several | - | - | -
t_D-Mannitol | D-Mannitol [boundary] <-> D-Mannitol [cytosol] | several | - | - | -
t_beta D-Galactose | beta D-Galactose [boundary] <-> beta D-Galactose [cytosol] | several | - | - | -
t_Starch | Starch [boundary] <-> Starch [cytosol] | several | - | - | -
t_octanoate | octanoate [boundary] <-> octanoate [cytosol] | several | - | - | -
t_Melibiose | Melibiose [boundary] <-> Melibiose [cytosol] | several | - | - | -
t_Amylose | Amylose [boundary] <-> Amylose [cytosol] | several | - | - | -
t_Raffinose_Melitose | Melitose [boundary] <-> Melitose [cytosol] | several | - | - | -
t_Isovaleric_acid | Isovaleric acid [boundary] <-> Isovaleric acid [cytosol] | several | - | - | -
t_H2O2 | H2O2 [boundary] <-> H2O2 [cytosol] | several | - | - | -
NADH dehydrogenase (ubiquinone-8 & 3 protons) (periplasm) | NADH [cytosol] + 4 H+ [cytosol] + Ubiquinone-8 [cytosol] -> NAD [cytosol] + Ubiquinol-8 [cytosol] + 3 H+ [extracellularC] | several | 1.6.5.3 | - | -
NADH:ubiquinone oxidoreductase | QH2 [cytosol] -> Q [cytosol] + 2 H+ [extracellularC] | several | 1.6.5.3, 1.6.99.3 | - | -
NADH dehydrogenase (ubiquinone-8 & 4 protons) | NADH [cytosol] + 5 H+ [cytosol] + Ubiquinone-8 [cytosol] -> NAD [cytosol] + Ubiquinol-8 [cytosol] + 4 H+ [extracellularC] | several | 1.6.5.3 | - | -
NADH dehydrogenase (methylmenaquinone-7 & 4 protons) | NADH [cytosol] + 5 H+ [cytosol] + methylmenaquinone 7 [cytosol] -> NAD [cytosol] + methymenaquinol 7 [cytosol] + 4 H+ [extracellularC] | several | 1.6.5.3 | - | -
NADH dehydrogenase (ubiquinone-8 & 3.5 protons) | NADH [cytosol] + 4.5 H+ [cytosol] + Ubiquinone-8 [cytosol] -> NAD [cytosol] + Ubiquinol-8 [cytosol] + 3.5 H+ [extracellularC] | several | 1.6.5.3 | - | -
t_Sulfite | Sulfite [boundary] <-> Sulfite [cytosol] | several | - | - | -
t_Nitrogen | N2 [boundary] <-> N2 [cytosol] | several | - | - | -